One subsystem of MGYG000317366.gff (ParkinsonLab/ChickenGIT_modeling), a genome-scale metabolic model of an organism or community that the file does not name: 4 reactions and 2 genes.

reaction | equation | compartment | EC | gene rule | PMID
Ethanol:NADP+ oxidoreductase | NADP + Ethanol ⇌ H+ + Acetaldehyde + NADPH | cytosol | 1.1.1.2 | MGYG000317366_16_36249_35140 or MGYG000317366_1_59376_56800 | -
Glycerol:NADP+ oxidoreductase | NADP + Glycerol ⇌ H+ + NADPH + D-Glyceraldehyde | cytosol | 1.1.1.2 | MGYG000317366_16_36249_35140 or MGYG000317366_1_59376_56800 | -
indole-3-ethanol:NADP+ oxidoreductase | NADP + Tryptophol ⇌ H+ + NADPH + Indoleacetaldehyde | cytosol | 1.1.1.2 | MGYG000317366_16_36249_35140 or MGYG000317366_1_59376_56800 | -
6-Hydroxyhexanoate:NADP+ oxidoreductase | NADP + 6-Hydroxyhexanoate ⇌ H+ + NADPH + 6-Oxohexanoate | cytosol | 1.1.1.2 | MGYG000317366_16_36249_35140 or MGYG000317366_1_59376_56800 | -

Genes: MGYG000317366_16_36249_35140, MGYG000317366_1_59376_56800

Subsystem: ethylene glycol biosynthesis (engineered)